A KEGG organism pathway
Organism: Burkholderia sp. MS389 (Prokaryotes > Bacteria > Betaproteobacteria > Burkholderia)
Genes are placed on KEGG's reference pathway by orthology. The organism may not use every step.
Only part of this genome's gene assignments is listed here.

[Genes]
* flgB (GJG85_16040): flagellar basal-body rod protein FlgB [K02387]
* flgB (GJG85_34840): flagellar basal-body rod protein FlgB [K02387]
* flgC (GJG85_16035): flagellar basal-body rod protein FlgC [K02388]
* flgC (GJG85_34835): flagellar basal-body rod protein FlgC [K02388]
* flgD (GJG85_16030): flagellar basal-body rod modification protein FlgD [K02389]
* flgD (GJG85_34830): flagellar basal-body rod modification protein FlgD [K02389]
* flgG (GJG85_16015): flagellar basal-body rod protein FlgG [K02392]
* flgG (GJG85_34815): flagellar basal-body rod protein FlgG [K02392]
* flgH (GJG85_16010): flagellar L-ring protein FlgH [K02393]
* flgH (GJG85_34810): flagellar L-ring protein FlgH [K02393]
* flgI (GJG85_16005): flagellar P-ring protein FlgI [K02394]
* flgI (GJG85_34805): flagellar P-ring protein FlgI [K02394]
* flgK (GJG85_15990): flagellar hook-associated protein 1 [K02396]
* flgK (GJG85_34795): flagellar hook-associated protein 1 [K02396]
* flgL (GJG85_15985): flagellar hook-associated protein 3 FlgL [K02397]
* flgL (GJG85_34790): flagellar hook-associated protein 3 FlgL [K02397]
* GJG85_16055: flagellar protein FlgN [K02399]
* flhA (GJG85_01250): flagellar biosynthesis protein FlhA [K02400]
* flhA (GJG85_29870): flagellar biosynthesis protein FlhA [K02400]
* flhB (GJG85_01245): flagellar biosynthesis protein FlhB [K02401]
* flhB (GJG85_29865): flagellar biosynthesis protein FlhB [K02401]
* flhC (GJG85_01165): flagellar transcriptional activator FlhC [K02402]
* fliD (GJG85_01110): flagellar hook-associated protein 2 [K02407]
* fliD (GJG85_34895): flagellar hook-associated protein 2 [K02407]
* fliE (GJG85_16240): flagellar hook-basal body complex protein FliE [K02408]
* fliE (GJG85_34925): flagellar hook-basal body complex protein FliE [K02408]
* fliF (GJG85_16245): flagellar M-ring protein FliF [K02409]
* fliF (GJG85_34920): flagellar M-ring protein FliF [K02409]
* fliG (GJG85_16250): flagellar motor switch protein FliG [K02410]
* fliG (GJG85_34915): flagellar motor switch protein FliG [K02410]
* fliH (GJG85_16255): flagellar assembly protein FliH [K02411]
* fliI (GJG85_16260): (GenBank) flagellar protein export ATPase FliI [K02412; EC 7.4.2.8]
* GJG85_34905: FliI/YscN family ATPase [K02412; EC 7.4.2.8]
* fliJ (GJG85_16265): flagellar protein FliJ [K02413]
* fliL (GJG85_00445): flagellar protein FliL [K02415]
* fliN (GJG85_00435): flagellar motor switch protein FliN [K02417]
* fliN (GJG85_29845): flagellar motor switch protein FliN [K02417]
* fliO (GJG85_00430): flagellar protein FliO/FliZ [K02418]
* fliP (GJG85_00425): flagellar biosynthesis protein FliP [K02419]
* fliP (GJG85_29850): flagellar biosynthesis protein FliP [K02419]
* fliQ (GJG85_00420): flagellar biosynthesis protein FliQ [K02420]
* fliQ (GJG85_29855): flagellar biosynthesis protein FliQ [K02420]
* fliR (GJG85_00415): flagellar biosynthesis protein FliR [K02421]
* fliR (GJG85_29860): flagellar biosynthesis protein FliR [K02421]
* fliS (GJG85_16235): flagellar secretion chaperone FliS [K02422]
* fliS (GJG85_34890): flagellar secretion chaperone FliS [K02422]
* GJG85_00060: transporter substrate-binding domain-containing protein [K02424]
* GJG85_07925: transporter substrate-binding domain-containing protein [K02424]

This pathway is Flagellar assembly - Burkholderia sp. MS389.
KEGG pathway burm02040
Class: Cellular Processes > Cell motility
